Sulfur metabolism - Enterobacter cloacae GGT036
KEGG pathway eclg00920
Organism: Enterobacter cloacae GGT036 (Prokaryotes > Bacteria > Enterobacteria > Enterobacter)
The steps and any description are KEGG's general ones. This genome's genes are matched to them by orthology.
Class: Metabolism > Energy metabolism

Sulfur is an essential element for life and the metabolism of organic sulfur compounds plays an important role in the global sulfur cycle. Sulfur occurs in various oxidation states ranging from +6 in sulfate to -2 in sulfide (H2S). Sulfate reduction can occur in both an energy consuming assimilatory pathway and an energy producing dissimilatory pathway. The assimilatory pathway, which is found in a wide range of organisms, produces reduced sulfur compounds for the biosynthesis of S-containing amino acids and does not lead to direct excretion of sulfide. In the dissimilatory pathway, which is restricted to obligatory anaerobic bacterial and archaeal lineages, sulfate (or sulfur) is the terminal electron acceptor of the respiratory chain producing large quantities of inorganic sulfide. Both pathways start from the activation of sulfate by reaction with ATP to form adenylyl sulfate (APS). In the assimilatory pathway APS is converted to 3'-phosphoadenylyl sulfate (PAPS) and then reduced to sulfite, and sulfite is further reduced to sulfide by the assimilatory sulfite reductase. In the dissimilatory pathway APS is directly reduced to sulfite, and sulfite is further reduced to sulfide by the dissimilatory sulfite reductase. The capacity for oxidation of sulfur is quite widespread among bacteria and archaea, comprising phototrophs and chemolithoautotrophs. The SOX (sulfur-oxidation) system is a well-known sulfur oxidation pathway and is found in both photosynthetic and non-photosynthetic sulfur-oxidizing bacteria. Green sulfur bacteria and purple sulfur bacteria carry out anoxygenic photosynthesis with reduced sulfur compounds such as sulfide and elemental sulfur, as well as thiosulfate (in some species with the SOX system), as the electron donor for photoautotrophic growth. In some chemolithoautotrophic sulfur oxidizers (such as Thiobacillus denitrificans), it has been suggested that dissimilatory sulfur reduction enzymes operate in the reverse direction, forming a sulfur oxidation pathway from sulfite to APS and then to sulfate.

Assimilatory sulfate reduction, sulfate => H2S (module M00176, complete in this genome):
Step 1: Sulfate <=> Adenylyl sulfate. ATP + Sulfate <=> Diphosphate + Adenylyl sulfate (R00529, EC 2.7.7.4). Catalysed by sulfate adenylyltransferase subunit 1: EC036_35210; sulfate adenylyltransferase subunit 2: EC036_35220.
Step 2: Adenylyl sulfate => 3'-Phosphoadenylyl sulfate. ATP + Adenylyl sulfate <=> ADP + 3'-Phosphoadenylyl sulfate (R00509, EC 2.7.1.25). Catalysed by adenylylsulfate kinase: EC036_35200.
Step 3: 3'-Phosphoadenylyl sulfate => Sulfite. Thioredoxin + 3'-Phosphoadenylyl sulfate <=> Thioredoxin disulfide + Sulfite + Adenosine 3',5'-bisphosphate (R02021, EC 1.8.4.8). Catalysed by phosphoadenosine phosphosulfate reductase: EC036_35250.
Step 4: Sulfite <=> Hydrogen sulfide. Hydrogen sulfide + 3 NADP+ + 3 H2O <=> Sulfite + 3 NADPH + 3 H+ (R00858, EC 1.8.1.2). Catalysed by sulfite reductase (NADPH) flavoprotein alpha-component: EC036_35270; sulfite reductase (NADPH) hemoprotein beta-component: EC036_35260.

Cysteine biosynthesis, serine => cysteine (module M00021, complete in this genome):
Step 1: L-Serine => O-Acetyl-L-serine. L-Serine + Acetyl-CoA <=> O-Acetyl-L-serine + CoA (R00586, EC 2.3.1.30). Catalysed by serine O-acetyltransferase: EC036_01510.
Step 2: O-Acetyl-L-serine + Hydrogen sulfide => L-Cysteine. O-Acetyl-L-serine + Hydrogen sulfide <=> L-Cysteine + Acetate (R00897, EC 2.5.1.47). Catalysed by cysteine synthase: EC036_10120, EC036_32020.

Further reactions:
3'-Phosphoadenylyl sulfate => Adenylyl sulfate. 3'-Phosphoadenylyl sulfate + H2O <=> Adenylyl sulfate + Orthophosphate (R00508, EC 3.1.3.7). Catalysed by 3'(2'), 5'-bisphosphate nucleotidase: EC036_04360.
O-Succinyl-L-homoserine + Hydrogen sulfide => Succinate + L-Homocysteine. O-Succinyl-L-homoserine + Hydrogen sulfide <=> L-Homocysteine + Succinate (R01288, EC 2.5.1.48). Catalysed by cystathionine gamma-synthase: EC036_43420.
Thiosulfate => Sulfite. Thiosulfate + Cyanide ion <=> Sulfite + Thiocyanate (R01931, EC 2.8.1.1). Catalysed by thiosulfate/3-mercaptopyruvate sulfurtransferase: EC036_32950; thiosulfate sulfurtransferase: EC036_41530.
L-Homoserine => O-Succinyl-L-homoserine. Succinyl-CoA + L-Homoserine <=> CoA + O-Succinyl-L-homoserine (R01777, EC 2.3.1.46). Catalysed by homoserine O-succinyltransferase/O-acetyltransferase: EC036_02540.
Taurine => Sulfite. Taurine + 2-Oxoglutarate + Oxygen <=> Sulfite + Aminoacetaldehyde + Succinate + CO2 (R05320, EC 1.14.11.17). Catalysed by taurine dioxygenase: EC036_09310.
Alkanesulfonate => Sulfite. Alkanesulfonate + Reduced FMN + Oxygen <=> Aldehyde + FMN + Sulfite + H2O (R07210, EC 1.14.14.5). Catalysed by FMN reductase: EC036_14970; alkanesulfonate monooxygenase: EC036_14950.
Methanesulfonic acid => Sulfite. Methanesulfonic acid + Reduced FMN + Oxygen <=> FMN + Sulfite + H2O + Formaldehyde (R10206, EC 1.14.14.34, 1.14.14.5). Catalysed by FMN reductase: EC036_14970; alkanesulfonate monooxygenase: EC036_14950.

Other genes on the map:
EC036_32110: thiosulfate transporter subunit [K02048]
EC036_43630: sulfate transporter subunit [K23163]
EC036_32100: sulfate/thiosulfate transporter subunit [K02046]
EC036_32090: sulfate/thiosulfate transporter permease subunit [K02047]
EC036_32080: sulfate ABC transporter ATP-binding protein [K02045; EC 7.3.2.3]
EC036_09280: taurine ABC transporter substrate-binding protein [K15551]
EC036_09300: taurine ABC transporter permease [K15552]
EC036_09290: taurine ABC transporter ATP-binding protein [K10831; EC 7.6.2.7]
EC036_14960: sulfonate ABC transporter substrate-binding protein [K15553]
EC036_14940: sulfonate ABC transporter [K15554]
EC036_14930: aliphatic sulfonate ABC transporter ATP-binding protein [K15555; EC 7.6.2.14]
EC036_14560: dimethyl sulfoxide reductase subunit
EC036_14580: dimethyl sulfoxide reductase subunit
EC036_19710: dimethyl sulfoxide reductase subunit
EC036_14590: dimethyl sulfoxide reductase subunit

Modules complete in this genome:
Cysteine biosynthesis, serine => cysteine (M00021)
Assimilatory sulfate reduction, sulfate => H2S (M00176)
